A KEGG organism pathway
Organism: Enterobacter sp. AN-K1 (Prokaryotes > Bacteria > Enterobacteria > Enterobacter)
The steps and any description are KEGG's general ones. This genome's genes are matched to them by orthology.

[Reactions]
  Benzoyl phosphate => Benzoate. Benzoyl phosphate + H2O <=> Benzoate + Orthophosphate (R01421, EC 3.6.1.7). Catalysed by acylphosphatase: yccX (LOC22_18470).
  Phenol => 4-Hydroxybenzoate. 4-Hydroxybenzoate <=> Phenol + CO2 (R01238, EC 4.1.1.61). Catalysed by vanillate/4-hydroxybenzoate decarboxylase subunit C: LOC22_05925; flavin prenyltransferase: LOC22_03635, LOC22_05930; vanillate/4-hydroxybenzoate decarboxylase subunit D: LOC22_05920.
  Crotonoyl-CoA => (S)-3-Hydroxybutanoyl-CoA. (S)-3-Hydroxybutanoyl-CoA <=> Crotonoyl-CoA + H2O (R03026, EC 4.2.1.17). Catalysed by enoyl-CoA hydratase: LOC22_20720.
  Gallate => 1,2,3-Trihydroxybenzene. Gallate <=> 1,2,3-Trihydroxybenzene + CO2 (R03247, EC 4.1.1.59). Catalysed by gallate decarboxylase subunit C: LOC22_21410.

The pathway described above: Aminobenzoate degradation - Enterobacter sp. AN-K1
KEGG pathway enk00627
Class: Metabolism > Xenobiotics biodegradation and metabolism
